Mycolic acid biosynthesis - Clostridium botulinum F 230613
KEGG pathway cbm00074
Organism: Clostridium botulinum F 230613 (Prokaryotes > Bacteria > Clostridia > Clostridium)
Projected from a reference pathway through KEGG orthologs, so not all of it need apply to this organism.
Class: Metabolism > Lipid metabolism

[Reactions]
- Malonyl-CoA + Acyl-carrier protein => Malonyl-[acyl-carrier protein]. Malonyl-CoA + Acyl-carrier protein <=> CoA + Malonyl-[acyl-carrier protein] (R01626, EC 2.3.1.39). Catalysed by [acyl-carrier-protein] S-malonyltransferase: fabD (CBF_3793).
- Apo-[acyl-carrier protein] => Acyl-carrier protein. CoA + Apo-[acyl-carrier protein] <=> Adenosine 3',5'-bisphosphate + Acyl-carrier protein (R01625, EC 2.7.8.7). Catalysed by holo-[acyl-carrier protein] synthase: acpS (CBF_3568).

[Other genes on the map]
- acpP-1 (CBF_2503): acyl carrier protein [K02078]
- CBF_3795: acyl carrier protein-like protein [K02078]
